Vitamin B12 metabolism in an organism or community that the file does not name
Subsystem of Shewanella_sp_A9_bc55_testmultiplegenomes (TheMEMOLab/SalmonMicrobialGenomeAtlas_SMGA), a genome-scale metabolic model of an organism or community that the file does not name. It holds 18 reactions and 16 genes.

1. Cobinamide adenyltransferase, EC 2.5.1.17
   ATP + Cobinamide + H+ ⇌ Adenosyl cobinamide + triphosphate(5-)  (cytosol)
   Genes: Shewanella_sp._A9_bc55__testmultiplegenomes.RAST.CDS.1813 or Shewanella_sp._A9_bc55__testmultiplegenomes.RAST.CDS.1813

2. Adenosyl cobinamide kinase, EC 2.7.1.156
   Adenosyl cobinamide + ATP → Adenosyl cobinamide phosphate + ADP + H+  (cytosol)
   Genes: Shewanella_sp._A9_bc55__testmultiplegenomes.RAST.CDS.1815

3. Adenosyl cobinamide phosphate guanyltransferase, EC 2.7.7.62
   Adenosyl cobinamide phosphate + GTP + H+ → Adenosine-GDP-cobinamide + Diphosphate  (cytosol)
   Genes: Shewanella_sp._A9_bc55__testmultiplegenomes.RAST.CDS.1815

4. Adenosylcobalamin 5-phosphate synthase, EC 2.7.8.26
   Adenosine-GDP-cobinamide + N1-(alpha-D-ribosyl)-5,6-dimethylbenzimidazole → Adenosylcobalamin + GMP + H+  (cytosol)
   Genes: Shewanella_sp._A9_bc55__testmultiplegenomes.RAST.CDS.1816

5. cob(I)alamin adenosyltransferase, EC 2.5.1.17
   ATP + Cob(I)alamin + H+ ⇌ Adenosylcobalamin + triphosphate(5-)  (cytosol)
   Genes: Shewanella_sp._A9_bc55__testmultiplegenomes.RAST.CDS.1813

6. Adenosyl cobinamide kinase (GTP)
   Adenosyl cobinamide + GTP → Adenosyl cobinamide phosphate + GDP + H+  (cytosol)
   Genes: Shewanella_sp._A9_bc55__testmultiplegenomes.RAST.CDS.1815

7. cobaltochelatase, EC 6.6.1.2
   ATP + Co2+ + H2O + Hydrogenobyrinate a,c diamide → ADP + Cob(II)yrinate a,c diamide + 3 H+ + phosphate  (cytosol)
   Genes: Shewanella_sp._A9_bc55__testmultiplegenomes.RAST.CDS.3288 or (Shewanella_sp._A9_bc55__testmultiplegenomes.RAST.CDS.2796 or Shewanella_sp._A9_bc55__testmultiplegenomes.RAST.CDS.2795) or Shewanella_sp._A9_bc55__testmultiplegenomes.RAST.CDS.3287

8. Oxygen Independent coproporphyrinogen-III oxidase, EC 1.3.98.3, 1.3.99.22
   2 S-Adenosyl-L-methionine + Coproporphyrinogen III → 2 CO2 + 2 5-Deoxyadenosine + 2 L-methionine + Protoporphyrinogen IX  (cytosol)
   Genes: Shewanella_sp._A9_bc55__testmultiplegenomes.RAST.CDS.3127

9. protoporphyrinogen oxidase (anaerobic), EC 1.3.3.4
   3 Fumarate + Protoporphyrinogen IX → Protoporphyrin + 3 Succinate  (cytosol)
   Genes: Shewanella_sp._A9_bc55__testmultiplegenomes.RAST.CDS.2201 or Shewanella_sp._A9_bc55__testmultiplegenomes.RAST.CDS.3112 or Shewanella_sp._A9_bc55__testmultiplegenomes.RAST.CDS.3116

10. cob(I)yrinic acid a,c-diamide adenosyltransferase, EC 2.5.1.17
   ATP + Cob(I)yrinate a,c diamide + H+ → Adenosyl cobyrinate diamide + triphosphate(5-)  (cytosol)
   Genes: Shewanella_sp._A9_bc55__testmultiplegenomes.RAST.CDS.1813

11. adenosylcobyric acid synthase (glutamine-hydrolysing), EC 6.3.5.10
   Adenosyl cobyrinate diamide + 4 ATP + 4 L-glutamine + 4 H2O → adenosyl-cobyric acid + 4 ADP + 4 L-glutamate + 4 H+ + 4 phosphate  (cytosol)
   Genes: Shewanella_sp._A9_bc55__testmultiplegenomes.RAST.CDS.1814

12. adenosylcobinamide-phosphate synthase, EC 6.3.1.10
   adenosyl-cobyric acid + 1-Aminopropan-2-ol + ATP → Adenosyl cobinamide + ADP + H+ + phosphate  (cytosol)
   Genes: Shewanella_sp._A9_bc55__testmultiplegenomes.RAST.CDS.4116

13. adenosylcobinamide-phosphate synthase, EC 6.3.1.10
   adenosyl-cobyric acid + D-1-Aminopropan-2-ol O-phosphate + ATP → Adenosyl cobinamide phosphate + ADP + H+ + phosphate  (cytosol)
   Genes: Shewanella_sp._A9_bc55__testmultiplegenomes.RAST.CDS.4116

14. alpha-ribazole 5-phosphate phosphatase, EC 3.1.3.73
   N1-(5-Phospho-alpha-D-ribosyl)-5,6-dimethylbenzimidazole + H2O → phosphate + N1-(alpha-D-ribosyl)-5,6-dimethylbenzimidazole  (cytosol)
   Genes: Shewanella_sp._A9_bc55__testmultiplegenomes.RAST.CDS.1821

15. S adenosyl L methionine uroporphyrinogen III C methyltransferase
   S-Adenosyl-L-methionine + Uroporphyrinogen III ⇌ S-Adenosyl-L-homocysteine + H+ + Precorrin 1  (cytosol)
   Genes: Shewanella_sp._A9_bc55__testmultiplegenomes.RAST.CDS.3916

16. S adenosyl L methionine precorrin 1 C methyltransferase
   S-Adenosyl-L-methionine + Precorrin 1 ⇌ S-Adenosyl-L-homocysteine + dihydrosirohydrochlorin  (cytosol)
   Genes: Shewanella_sp._A9_bc55__testmultiplegenomes.RAST.CDS.3916

17. sirohydrochlorin dehydrogenase (NAD), EC 1.3.1.76
   dihydrosirohydrochlorin + NAD+ → H+ + NADH + sirohydrochlorin  (cytosol)
   Genes: Shewanella_sp._A9_bc55__testmultiplegenomes.RAST.CDS.4727

18. sirohydrochlorin ferrochelatase, EC 4.99.1.4
   Fe2+ + sirohydrochlorin → 3 H+ + Siroheme  (cytosol)
   Genes: Shewanella_sp._A9_bc55__testmultiplegenomes.RAST.CDS.4727

Genes: Shewanella_sp._A9_bc55__testmultiplegenomes.RAST.CDS.1815, Shewanella_sp._A9_bc55__testmultiplegenomes.RAST.CDS.4116, Shewanella_sp._A9_bc55__testmultiplegenomes.RAST.CDS.1814, Shewanella_sp._A9_bc55__testmultiplegenomes.RAST.CDS.1816, Shewanella_sp._A9_bc55__testmultiplegenomes.RAST.CDS.1813, Shewanella_sp._A9_bc55__testmultiplegenomes.RAST.CDS.3288, Shewanella_sp._A9_bc55__testmultiplegenomes.RAST.CDS.2796, Shewanella_sp._A9_bc55__testmultiplegenomes.RAST.CDS.2795, Shewanella_sp._A9_bc55__testmultiplegenomes.RAST.CDS.3287, Shewanella_sp._A9_bc55__testmultiplegenomes.RAST.CDS.3127, Shewanella_sp._A9_bc55__testmultiplegenomes.RAST.CDS.3916, Shewanella_sp._A9_bc55__testmultiplegenomes.RAST.CDS.2201, Shewanella_sp._A9_bc55__testmultiplegenomes.RAST.CDS.3112, Shewanella_sp._A9_bc55__testmultiplegenomes.RAST.CDS.3116, Shewanella_sp._A9_bc55__testmultiplegenomes.RAST.CDS.1821, Shewanella_sp._A9_bc55__testmultiplegenomes.RAST.CDS.4727